KBase model GCF_000816845.1: beta-Alanine metabolism
Organism: Rhizobium gallicum bv. gallicum R602sp
6 reactions and 16 genes.
The model file names no subsystems; reactions are grouped by the subsystem or pathway that their identifiers have in BiGG, VMH, KEGG or MetaCyc, so a group may be only a fragment of its pathway.

- NAD + CoA + 3-Oxopropanoate <=> NADH + CO2 + Acetyl-CoA in the cytosol. 3-Oxopropanoate:NAD+ oxidoreductase (decarboxylating, CoA-acetylating) (EC 1.2.1.18, 1.2.1.27), encoded by RGR602_RS03895.
- L-Alanine + 3-Oxopropanoate <=> Pyruvate + beta-Alanine in the cytosol. L-Alanine:3-oxopropanoate aminotransferase (EC 2.6.1.18), encoded by RGR602_RS13425 and RGR602_RS06150 and RGR602_RS23140.
- NADH + 2 H+ + beta-Alanine <=> H2O + NAD + 3-Aminopropanal in the cytosol. 3-aminopropanal:NAD+ oxidoreductase (EC 1.2.1.-, 1.2.1.19, 1.2.1.3), encoded by RGR602_RS20365 and RGR602_RS12530 and RGR602_RS03305 and RGR602_RS28690 and RGR602_RS33130 and RGR602_RS31320 and RGR602_RS32170.
- ATP + beta-Alanine + Pantoate => PPi + AMP + 2 H+ + PAN in the cytosol. (R)-Pantoate:beta-alanine ligase (AMP-forming) (EC 6.3.2.1), encoded by RGR602_RS30545.
- 3-Hydroxypropanoyl-CoA <=> H2O + Acrylyl-CoA in the cytosol. 3-Hydroxypropionyl-CoA hydro-lyase (EC 4.2.1.116, 4.2.1.17), encoded by RGR602_RS04785 and RGR602_RS07130 and RGR602_RS20295.
- L-Aspartate + H+ => CO2 + beta-Alanine in the cytosol. L-aspartate 1-carboxy-lyase (beta-alanine-forming) (EC 4.1.1.11, 4.1.1.15), encoded by RGR602_RS22350.

Genes: RGR602_RS03895, RGR602_RS13425, RGR602_RS06150, RGR602_RS23140, RGR602_RS04785, RGR602_RS07130, RGR602_RS20295, RGR602_RS22350, RGR602_RS20365, RGR602_RS12530, RGR602_RS03305, RGR602_RS28690, RGR602_RS33130, RGR602_RS31320, RGR602_RS32170, RGR602_RS30545